Glutamate metabolism in Burkholderia gladioli
Subsystem of Burkholderia.gladioli_10_model (LanCong07/maize), a genome-scale metabolic model of Burkholderia gladioli. It holds 3 reactions and 2 genes.
The model file names no subsystems; reactions are grouped by the subsystem or pathway that their identifiers have in BiGG, VMH, KEGG or MetaCyc, so a group may be only a fragment of its pathway.

- ATP + L-Glutamate + Ammonium -> ADP + L-Glutamine + H+ + Phosphate in the cytosol. Glutamine synthetase (EC 6.3.1.2), encoded by bin1_SPAdes_re_assembly_contigs_fa_59.
- 2-Oxoglutarate + L-Glutamine + H+ + NADH -> 2 L-Glutamate + NAD+ in the cytosol. Glutamate synthase  NADH2 (EC 1.4.1.14), encoded by bin1_SPAdes_re_assembly_contigs_fa_26.
- 2-Oxoglutarate + L-Glutamine + H+ + NADPH -> 2 L-Glutamate + NADP+ in the cytosol. Glutamate synthase (NADPH) (EC 1.4.1.13), encoded by bin1_SPAdes_re_assembly_contigs_fa_26.

Genes: bin1_SPAdes_re_assembly_contigs_fa_59, bin1_SPAdes_re_assembly_contigs_fa_26